Glutathione metabolism in Klebsiella pneumoniae VAKPC269
Subsystem of AGORA2 Klebsiella pneumoniae VAKPC269, a genome-scale metabolic model of Klebsiella pneumoniae VAKPC269, version 2.01. It holds 13 reactions and 28 genes.
Reactions are grouped by the subsystem they have in other AGORA2 strains.

reaction | equation | compartment | EC | gene rule | PMID
AMPTASECG: Alanyl Aminopeptidase (Cys-Gly) | L-cysteinylglycine + Water -> L-cysteine + Glycine | cytoplasm | 3.4.11.1, 3.4.11.2, 3.4.11.23, 3.4.13.-, 3.4.13.18 | HK43_RS16480 or HK43_RS03025 or WP_002904806.1 or HK43_RS16965 or HK43_RS13840 or HK43_RS12275 or HK43_RS24270 or HK43_RS03690 or WP_002913953.1 or HK43_RS24270 | -
GLUCYS: Gamma-Glutamylcysteine Synthetase | ATP + L-cysteine + L-glutamate -> ADP + gamma-L-Glutamyl-L-cysteine + proton + hydrogenphosphate | cytoplasm | 6.3.2.2 | WP_002914353.1 or HK43_RS03210 | -
GTHS: Glutathione Synthetase | ATP + gamma-L-Glutamyl-L-cysteine + Glycine -> ADP + Reduced glutathione + proton + hydrogenphosphate | cytoplasm | 6.3.2.3 | HK43_RS06405 | -
GOR: Glutathione: 15-HPETE oxidoreductase | 15(S)-HPETE(1-) + 2 Reduced glutathione <-> Oxidized glutathione + Water + (15S)-15-Hydroxy-5,8,11-cis-13-trans-eicosatetraenoate | cytoplasm | - | WP_002901230.1 or WP_002909084.1 or HK43_RS21115 | -
GTHRD: glutathione disulfide reductase | 2 Reduced glutathione + Nicotinamide adenine dinucleotide phosphate <-> Oxidized glutathione + proton + Nicotinamide adenine dinucleotide phosphate - reduced | cytoplasm | 1.8.1.7 | HK43_RS15135 | -
GTHP: Glutathione Peroxidase | 2 Reduced glutathione + Hydrogen peroxide -> Oxidized glutathione + 2 Water | cytoplasm | 1.11.1.9 | HK43_RS21115 or WP_002901230.1 or WP_002909084.1 or WP_002909084.1 or WP_002901230.1 or HK43_RS21115 | -
PGCGGCT: Glutathione:poly(4-glutamyl-cysteinyl)glycine 4-glutamylcysteinyltransferase | (gamma-Glutamylcysteine)n-glycine + Reduced glutathione <-> [Glu(-Cys)]n+1-Gly + Glycine | cytoplasm | - | WP_004151413.1 or WP_004151873.1 | -
r0568: (5-L-Glutamyl)-L-Amino-Acid 5-Glutamyltransferase (Cyclizing) | gamma-L-Glutamyl-L-cysteine -> 5-oxoprolinate + L-cysteine | cytoplasm | 2.3.2.4 | WP_002886724.1 or WP_002910650.1 | -
OPAHir: 5-Oxoproline Amidohydrolase (ATP-Hydrolysing) (Ir) | 5-oxoprolinate + ATP + 2 Water -> ADP + L-glutamate + proton + hydrogenphosphate | cytoplasm | 3.5.2.9 | WP_002916572.1 or HK43_RS06445 or WP_004151024.1 | -
5GLUP5T1: (5-Glutamyl)-peptide:amino-acid 5-glutamyltransferase | L-3-Cyanoalanine + L-glutamate + proton <-> gamma-Glutamyl-beta-cyanoalanine + Water | cytoplasm | 2.3.2.2 | HK43_RS15935 or HK43_RS19000 | -
5GLUP5T2: (5-Glutamyl)-peptide:amino-acid 5-glutamyltransferase | L-3-Cyanoalanine + L-glutamate + 2 proton -> gamma-Glutamyl-3-aminopropiononitrile + Carbon dioxide + Water | cytoplasm | 2.3.2.2 | HK43_RS19000 or HK43_RS15935 | -
GGTA: Gamma-glutamyltransferase | L-cysteinylglycine + L-glutamate -> Reduced glutathione + Water | cytoplasm | 2.3.2.2 | HK43_RS15935 or HK43_RS19000 | -
TPTHOR: trypanothione:hydroperoxide oxidoreductase | N1,N8-Bis(glutathionyl)spermidine + Hydroperoxide <-> Water + ROH + Trypanothione disulfide | cytoplasm | - | WP_002913805.1 or WP_002890386.1 or WP_002906030.1 | -

Genes: HK43_RS15935, HK43_RS19000, HK43_RS16480, HK43_RS03025, WP_002904806.1, HK43_RS16965, HK43_RS13840, HK43_RS12275, HK43_RS24270, HK43_RS03690, WP_002913953.1, WP_002914353.1, HK43_RS03210, WP_002901230.1, WP_002909084.1, HK43_RS21115, HK43_RS15135, HK43_RS06405, WP_002916572.1, HK43_RS06445, WP_004151024.1, WP_004151413.1, WP_004151873.1, WP_002913805.1, WP_002890386.1, WP_002906030.1, WP_002886724.1, WP_002910650.1